One subsystem of PlantCoreMetabolism v2.0.0 (sshameer/DielLeafModeling), a genome-scale metabolic model of an organism or community that the file does not name: 4 reactions.

1. RIBULP3EPIM-RXN:ribulose phosphate 3-epimerase, EC 5.1.3.1
   RIBULOSE-5P ⇌ XYLULOSE-5-PHOSPHATE  (plastid)

2. 1TRANSKETO-RXN:Transketolase, EC 2.2.1.1
   Glyceraldehyde3-phosphate + D-SEDOHEPTULOSE-7-P ⇌ RIBOSE_5P + XYLULOSE-5-PHOSPHATE  (plastid)

3. 2TRANSKETO-RXN:Transketolase, EC 2.2.1.1
   ERYTHROSE-4P + XYLULOSE-5-PHOSPHATE ⇌ FRUCTOSE-6P + Glyceraldehyde3-phosphate  (plastid)

4. RIBULP3EPIM-RXN:ribulose phosphate 3-epimerase, EC 5.1.3.1
   RIBULOSE-5P ⇌ XYLULOSE-5-PHOSPHATE  (cytoplasm)

Subsystem: pentosephosphatepathway(partial)